# Phenylalanine, tyrosine and tryptophan biosynthesis - Francisella orientalis LADL 07-285A
KEGG pathway fnl00400
Organism: Francisella orientalis LADL 07-285A (Prokaryotes > Bacteria > other Gammaproteobacteria > Francisella)
The steps and any description are KEGG's general ones. This genome's genes are matched to them by orthology.
Class: Metabolism > Amino acid metabolism

[Shikimate pathway, phosphoenolpyruvate + erythrose-4P => chorismate (module M00022, complete in this genome)]
Step 1: Phosphoenolpyruvate + D-Erythrose 4-phosphate => 2-Dehydro-3-deoxy-D-arabino-heptonate 7-phosphate. Phosphoenolpyruvate + D-Erythrose 4-phosphate + H2O <=> 2-Dehydro-3-deoxy-D-arabino-heptonate 7-phosphate + Orthophosphate (R01826, EC 2.5.1.54). Catalysed by 3-deoxy-7-phosphoheptulonate synthase: M973_05375.
Step 2: 2-Dehydro-3-deoxy-D-arabino-heptonate 7-phosphate => 3-Dehydroquinate. 2-Dehydro-3-deoxy-D-arabino-heptonate 7-phosphate <=> 3-Dehydroquinate + Orthophosphate (R03083, EC 4.2.3.4). Catalysed by 3-dehydroquinate synthase: M973_06335.
Step 3: 3-Dehydroquinate <=> 3-Dehydroshikimate. 3-Dehydroquinate <=> 3-Dehydroshikimate + H2O (R03084, EC 4.2.1.10). Catalysed by 3-dehydroquinate dehydratase II: M973_03335.
Step 4: 3-Dehydroshikimate <=> Shikimate. Shikimate + NADP+ <=> 3-Dehydroshikimate + NADPH + H+ (R02413, EC 1.1.1.25). Catalysed by shikimate dehydrogenase: M973_00665.
Step 5: Shikimate => Shikimate 3-phosphate. ATP + Shikimate <=> ADP + Shikimate 3-phosphate (R02412, EC 2.7.1.71). Catalysed by shikimate kinase: aroK (M973_06340).
Step 6: Shikimate 3-phosphate <=> 5-O-(1-Carboxyvinyl)-3-phosphoshikimate. Phosphoenolpyruvate + Shikimate 3-phosphate <=> Orthophosphate + 5-O-(1-Carboxyvinyl)-3-phosphoshikimate (R03460, EC 2.5.1.19). Catalysed by 3-phosphoshikimate 1-carboxyvinyltransferase: M973_04235.
Step 7: 5-O-(1-Carboxyvinyl)-3-phosphoshikimate => Chorismate. 5-O-(1-Carboxyvinyl)-3-phosphoshikimate <=> Chorismate + Orthophosphate (R01714, EC 4.2.3.5). Catalysed by chorismate synthase: M973_02450.

[Phenylalanine biosynthesis, chorismate => phenylpyruvate => phenylalanine (module M00024, partly present)]
Step 1: Chorismate <=> Prephenate (R01715, EC 5.4.99.5). Catalysed by chorismate mutase: M973_00515; chorismate mutase: M973_02155.
Step 2: Prephenate => Phenylpyruvate. Prephenate <=> Phenylpyruvate + H2O + CO2 (R01373, EC 4.2.1.51, 4.2.1.91). Catalysed by cyclohexadienyl dehydratase: M973_01260; prephenate dehydratase: M973_04060.
Step 3: Phenylpyruvate <=> L-Phenylalanine. L-Phenylalanine + 2-Oxoglutarate <=> Phenylpyruvate + L-Glutamate (R00694, EC 2.6.1.1). Catalysed by aspartate aminotransferase: M973_02495, M973_06385.

[Further reactions]
Chorismate => Anthranilate. Chorismate + Ammonia <=> Anthranilate + Pyruvate + H2O (R00985, EC 4.1.3.27). Catalysed by anthranilate synthase component II: M973_00330, M973_05270.
Chorismate => Anthranilate. Chorismate + L-Glutamine <=> Anthranilate + Pyruvate + L-Glutamate (R00986, EC 4.1.3.27). Catalysed by anthranilate synthase component II: M973_00330, M973_05270.
1-(2-Carboxyphenylamino)-1-deoxy-D-ribulose 5-phosphate <=> Indoleglycerol phosphate. 1-(2-Carboxyphenylamino)-1-deoxy-D-ribulose 5-phosphate <=> Indoleglycerol phosphate + CO2 + H2O (R03508, EC 4.1.1.48). Catalysed by indole-3-glycerol phosphate synthase: M973_00300.
Indoleglycerol phosphate <=> L-Tryptophan. L-Serine + Indoleglycerol phosphate <=> L-Tryptophan + D-Glyceraldehyde 3-phosphate + H2O (R02722, EC 4.2.1.20). Catalysed by tryptophan synthase alpha chain: M973_00105.
3-(4-Hydroxyphenyl)pyruvate <=> L-Tyrosine. L-Tyrosine + 2-Oxoglutarate <=> 3-(4-Hydroxyphenyl)pyruvate + L-Glutamate (R00734, EC 2.6.1.1). Catalysed by aspartate aminotransferase: M973_02495, M973_06385.
L-Arogenate => L-Phenylalanine. L-Arogenate <=> L-Phenylalanine + H2O + CO2 (R00691, EC 4.2.1.51, 4.2.1.91). Catalysed by cyclohexadienyl dehydratase: M973_01260; prephenate dehydratase: M973_04060.
Indoleglycerol phosphate <=> Indole. Indoleglycerol phosphate <=> Indole + D-Glyceraldehyde 3-phosphate (R02340, EC 4.2.1.20). Catalysed by tryptophan synthase alpha chain: M973_00105.
Indole => L-Tryptophan. L-Serine + Indole <=> L-Tryptophan + H2O (R00674, EC 4.2.1.20). Catalysed by tryptophan synthase alpha chain: M973_00105.

[Modules complete in this genome]
Shikimate pathway, phosphoenolpyruvate + erythrose-4P => chorismate (M00022)
